AGORA2 Roseburia nov ERR2221407: CoA synthesis
Organism: Roseburia nov ERR2221407
10 reactions and 8 genes.

1. acyl-carrier protein synthase (ACPS1), EC 2.7.8.7
   apoprotein + CoA => acyl carrier protein + H+ + adenosine 3,5-bismonophosphate(4-)  (cytosol)

2. 3-methyl-2-oxobutanoate hydroxymethyltransferase (MOHMT), EC 2.1.2.11
   3-methyl-2-oxobutanoate + H2O + 5,10-Methylenetetrahydrofolate => 2-Dehydropantoate + 5,6,7,8-Tetrahydrofolate  (cytosol)
   Genes: ERR2221407.contigs.RAST.CDS.1901

3. 2 dehydropantoate 2 reductase (DPRr), EC 1.1.1.169
   2-Dehydropantoate + H+ + NADPH <=> NADP+ + (R)-Pantoate  (cytosol)
   Genes: ERR2221407.contigs.RAST.CDS.3020

4. pantothenate synthase (PANTS), EC 6.3.2.1
   beta-alanine + ATP + (R)-Pantoate => AMP + H+ + (R)-Pantothenate + Diphosphate  (cytosol)
   Genes: ERR2221407.contigs.RAST.CDS.1900

5. Pantothenate Kinase (PNTK), EC 2.7.1.33
   ATP + (R)-Pantothenate => D-4-Phosphopantothenate + ADP + H+  (cytosol)
   Genes: ERR2221407.contigs.RAST.CDS.1518

6. Phosphopantothenate-Cysteine Ligase (PPNCL3), EC 6.3.2.-, 6.3.2.5
   D-4-Phosphopantothenate + ATP + L-cysteine => N-((R)-4-Phosphopantothenoyl)-L-cysteine + AMP + H+ + Diphosphate  (cytosol)
   Genes: ERR2221407.contigs.RAST.CDS.639 or ERR2221407.contigs.RAST.CDS.225

7. Phosphopantothenoylcysteine Decarboxylase (PPCDC), EC 4.1.1.36
   N-((R)-4-Phosphopantothenoyl)-L-cysteine + H+ => CO2 + Pantetheine 4-phosphate  (cytosol)
   Genes: (ERR2221407.contigs.RAST.CDS.639 or ERR2221407.contigs.RAST.CDS.225) and (ERR2221407.contigs.RAST.CDS.225 or ERR2221407.contigs.RAST.CDS.639)

8. Phosphopantetheine Adenylyltransferase (Ec 2.7.7.3) (PTPAT)
   ATP + H+ + Pantetheine 4-phosphate => Dephospho-CoA + Diphosphate  (cytosol)
   Genes: ERR2221407.contigs.RAST.CDS.3350

9. Dephospho Coenzyme A Kinase (DPCOAK), EC 2.7.1.24
   ATP + Dephospho-CoA => ADP + CoA + H+  (cytosol)
   Genes: ERR2221407.contigs.RAST.CDS.1027

10. (R)-4-Phosphopantothenate:L-Cysteine Ligase Ec:6.3.2.5 (r0671)
   D-4-Phosphopantothenate + CTP + L-cysteine => N-((R)-4-Phosphopantothenoyl)-L-cysteine + CMP + H+ + Diphosphate  (cytosol)
   Genes: ERR2221407.contigs.RAST.CDS.225 or ERR2221407.contigs.RAST.CDS.639

Genes: ERR2221407.contigs.RAST.CDS.1027, ERR2221407.contigs.RAST.CDS.3020, ERR2221407.contigs.RAST.CDS.1901, ERR2221407.contigs.RAST.CDS.1900, ERR2221407.contigs.RAST.CDS.1518, ERR2221407.contigs.RAST.CDS.639, ERR2221407.contigs.RAST.CDS.225, ERR2221407.contigs.RAST.CDS.3350